A KEGG organism pathway
Organism: Rickettsia rickettsii Morgan (Prokaryotes > Bacteria > Alphaproteobacteria > Rickettsia)
The steps and any description are KEGG's general ones. This genome's genes are matched to them by orthology.

[Reactions]
Succinate + Quinone => Fumarate + Hydroquinone. Quinone + Succinate <=> Hydroquinone + Fumarate (R02164, EC 1.3.5.1). Catalysed by succinate dehydrogenase flavoprotein subunit: RRM_00965; succinate dehydrogenase iron-sulfur subunit: sdhB (RRM_00445); succinate dehydrogenase cytochrome b subunit: RRM_00950; succinate dehydrogenase membrane anchor subunit: RRM_00960.
Ubiquinone + NADH + H+ => Ubiquinol + NAD+. Ubiquinone + NADH + H+ + 4 H+ <=> Ubiquinol + NAD+ + 4 H+ (R11945, EC 7.1.1.2). Catalysed by NADH-quinone oxidoreductase subunit A: RRM_02610; NADH-quinone oxidoreductase subunit B: RRM_02605; NADH-quinone oxidoreductase subunit C: RRM_02600; NADH-quinone oxidoreductase subunit D: RRM_02595; NADH-quinone oxidoreductase subunit E: RRM_02590; NADH-quinone oxidoreductase subunit F: RRM_00890; NADH-quinone oxidoreductase subunit G: RRM_06295; NADH-quinone oxidoreductase subunit H: RRM_06290; NADH-quinone oxidoreductase subunit I: RRM_06285; NADH-quinone oxidoreductase subunit J: RRM_06260; NADH-quinone oxidoreductase subunit K: RRM_06265; NADH-quinone oxidoreductase subunit L: RRM_06270; NADH-quinone oxidoreductase subunit M: RRM_06275; NADH-quinone oxidoreductase subunit N: RRM_04230.

[Other genes on the map]
RRM_01975: ubiquinol-cytochrome C reductase [K00411; EC 7.1.1.8]
RRM_01980: cytochrome B [K00412]
RRM_01990: cytochrome C [K00413]
RRM_02530: protoheme IX farnesyltransferase [K02257; EC 2.5.1.141]
RRM_01355: cytochrome C oxidase subunit III [K02276; EC 7.1.1.9]
RRM_02995: cytochrome C oxidase subunit I [K02274; EC 7.1.1.9]
RRM_03010: cytochrome C oxidase subunit II [K02275; EC 7.1.1.9]
RRM_02230: cysteine synthase [K02258]
RRM_01895: heme A synthase [K02259; EC 1.17.99.9]
RRM_01590: cytochrome D ubiquinol oxidase subunit I [K00425; EC 7.1.1.7]
RRM_01595: cytochrome D ubiquinol oxidase subunit II [K00426; EC 7.1.1.7]
RRM_01870: cysteine desulfurase [K08738]
RRM_06325: F0F1 ATP synthase subunit alpha [K02111; EC 7.1.2.2, 7.2.2.1]
RRM_06315: F0F1 ATP synthase subunit beta [K02112; EC 7.1.2.2, 7.2.2.1]
RRM_06320: F0F1 ATP synthase subunit gamma [K02115]
RRM_06330: F0F1 ATP synthase subunit delta [K02113]
atpC (RRM_06310): F0F1 ATP synthase subunit epsilon [K02114]
RRM_00200: F0F1 ATP synthase subunit A [K02108]
RRM_00180: F0F1 ATP synthase subunit B [K02109]
RRM_00185: F0F1 ATP synthase subunit B' [K02109]
RRM_00190: F0F1 ATP synthase subunit C [K02110]
RRM_04665: inorganic pyrophosphatase [K01507; EC 3.6.1.1]

[Compounds on the reference map, across all species]
H2O; ATP; NAD+; NADH; Oxygen; ADP; Orthophosphate; Diphosphate; Succinate; H+; Fumarate; Triphosphate

Name of this pathway: Oxidative phosphorylation - Rickettsia rickettsii Morgan
KEGG pathway rrm00190
Class: Metabolism > Energy metabolism

[Modules complete in this genome]
NADH:quinone oxidoreductase, prokaryotes (M00144)
Succinate dehydrogenase, prokaryotes (M00149)
Cytochrome bc1 complex respiratory unit (M00151)
Cytochrome c oxidase, prokaryotes (M00155)
F-type ATPase, prokaryotes and chloroplasts (M00157)
